starch degradation I in Nostoc punctiforme
Subsystem of Nostoc-punctiforme (paromita98/RECONSTRUCTION-OF-GENOME-SCALE-METABOLIC-MODEL), a genome-scale metabolic model of Nostoc punctiforme. It holds 9 reactions and 3 genes.

reaction | equation | compartment | EC | gene rule | PMID
sucrose glucohydrolase | H2O + Sucrose → D-Glucose + D-Fructose | cytosol | 3.2.1.26, 3.2.1.48 | NC_010628_1_1979007_1980329 or NC_010628_1_5762654_5763949 or NC_010628_1_7510839_7509406 | -
Maltodextrin glucosidase (maltotriose) | H2O + Amylotriose → D-Glucose + Maltose | cytosol | 3.2.1.20 | NC_010628_1_7510839_7509406 | -
maltose glucohydrolase | H2O + Maltose → 2 D-Glucose | cytosol | 3.2.1.20 | NC_010628_1_7510839_7509406 | -
Maltodextrin glucosidase (dextrin) | 5 H2O + Dextrin → 6 D-Glucose | cytosol | 3.2.1.20 | NC_010628_1_7510839_7509406 | -
maltose glucohydrolase | H2O + alpha-Maltose → 2 ALPHA-D-GLUCOSE | cytosol | 3.2.1.20 | NC_010628_1_7510839_7509406 | -
maltose glucohydrolase | H2O + beta-Maltose → 2 ALPHA-D-GLUCOSE | cytosol | 3.2.1.20 | NC_010628_1_7510839_7509406 | -
sucrose glucohydrolase | H2O + Sucrose → D-Fructose + beta-D-Glucose | cytosol | 3.2.1.20 | NC_010628_1_7510839_7509406 | -
sucrose glucohydrolase | H2O + Sucrose → D-Fructose + ALPHA-D-GLUCOSE | cytosol | 3.2.1.20 | NC_010628_1_7510839_7509406 | -
maltodextrin glucosidase | 3 H2O + Maltodextrin → 4 D-Glucose | cytosol | 3.2.1.20 | NC_010628_1_7510839_7509406 | -

Genes: NC_010628_1_7510839_7509406, NC_010628_1_1979007_1980329, NC_010628_1_5762654_5763949